A KEGG organism pathway
Organism: Mycobacterium tuberculosis UT205 (Prokaryotes > Bacteria > Actinomycetota > Mycobacterium)
Projected from a reference pathway through KEGG orthologs, so not all of it need apply to this organism.

## Reaction sequence 1 (genes listed for only part of it)
1) Pyruvate => (R)-2-Methylmalate. Reaction R07399. No gene is listed for this step.
2) (R)-2-Methylmalate <=> 2-Methylmaleate. (R)-2-Methylmalate <=> 2-Methylmaleate + H2O (R03896, EC 4.2.1.35). Catalysed by 3-isopropylmalate/(R)-2-methylmalate dehydratase large subunit: leuC (UDA_2988c); 3-isopropylmalate/(R)-2-methylmalate dehydratase small subunit: leuD (UDA_2987c).
3) 2-Methylmaleate <=> D-erythro-3-Methylmalate. 2-Methylmaleate + H2O <=> D-erythro-3-Methylmalate (R03898, EC 4.2.1.35). Catalysed by 3-isopropylmalate/(R)-2-methylmalate dehydratase large subunit: leuC; 3-isopropylmalate/(R)-2-methylmalate dehydratase small subunit: leuD.
4) D-erythro-3-Methylmalate <=> 2-Oxobutanoate. 2-Oxobutanoate + CO2 + NADH + H+ <=> D-erythro-3-Methylmalate + NAD+ (R00994, EC 1.1.1.85). Catalysed by 3-isopropylmalate dehydrogenase: leuB (UDA_2995c).

## Further reactions
* Pyruvate => (S)-2-Acetolactate. (S)-2-Acetolactate + CO2 <=> 2 Pyruvate (R00226, EC 2.2.1.6). Catalysed by acetolactate synthase I/II/III large subunit: ilvB2 (UDA_3470c), ilvX (UDA_3509c), ilvB1 (UDA_3003c); acetolactate synthase I/III small subunit: ilvN (UDA_3002c).
* Itaconate <=> Itaconyl-CoA. ATP + Itaconate + CoA <=> ADP + Orthophosphate + Itaconyl-CoA (R02404, EC 6.2.1.5). Catalysed by succinyl-CoA synthetase alpha subunit: sucD (UDA_0952); succinyl-CoA synthetase beta subunit: sucC (UDA_0951).

The pathway described above: C5-Branched dibasic acid metabolism - Mycobacterium tuberculosis UT205
KEGG pathway mtd00660
Class: Metabolism > Carbohydrate metabolism
